2025039.0 (lanl/friendlyNets): Pentose phosphate pathway
Organism: Pseudolactococcus reticulitermitis
11 reactions and 17 genes.
The model file names no subsystems; reactions are grouped by the subsystem or pathway that their identifiers have in BiGG, VMH, KEGG or MetaCyc, so a group may be only a fragment of its pathway.

1. ATP:2-dehydro-3-deoxy-D-gluconate 6-phosphotransferase, EC 2.7.1.178, 2.7.1.45
   ATP + 2-keto-3-deoxygluconate → ADP + H+ + 2-Keto-3-deoxy-6-phosphogluconate  (cytosol)
   Genes: WP_094784525.1 or WP_094784177.1

2. 2-dehydro-3-deoxy-D-gluconate-6-phosphate D-glyceraldehyde-3-phosphate-lyase, EC 4.1.2.-, 4.1.2.14
   2-Keto-3-deoxy-6-phosphogluconate ⇌ Pyruvate + Glyceraldehyde3-phosphate  (cytosol)
   Genes: WP_094784526.1 or WP_094784241.1

3. 2-deoxy-D-ribose-5-phosphate acetaldehyde-lyase (D-glyceraldehyde-3-phosphate-forming), EC 4.1.2.4
   deoxyribose-5-phosphate ⇌ Acetaldehyde + Glyceraldehyde3-phosphate  (cytosol)
   Genes: WP_094783616.1

4. Sedoheptulose-7-phosphate:D-glyceraldehyde-3-phosphate glycolaldehyde transferase, EC 2.2.1.1
   Sedoheptulose7-phosphate + Glyceraldehyde3-phosphate ⇌ ribose-5-phosphate + D-Xylulose5-phosphate  (cytosol)
   Genes: WP_094784672.1 or WP_094783946.1 or WP_094784683.1 or WP_094784654.1 or WP_094783945.1

5. D-ribose-5-phosphate aldose-ketose-isomerase, EC 5.3.1.6
   ribose-5-phosphate ⇌ D-Ribulose5-phosphate  (cytosol)
   Genes: WP_094785451.1

6. D-Ribulose-5-phosphate 3-epimerase, EC 5.1.3.1
   D-Ribulose5-phosphate ⇌ D-Xylulose5-phosphate  (cytosol)
   Genes: WP_094784787.1

7. ATP:D-ribose-5-phosphate diphosphotransferase, EC 2.7.6.1
   ATP + ribose-5-phosphate ⇌ AMP + H+ + PRPP  (cytosol)
   Genes: WP_094784265.1 or WP_094784764.1

8. D-Ribose 1,5-phosphomutase, EC 5.4.2.2, 5.4.2.7
   Ribose 1-phosphate ⇌ ribose-5-phosphate  (cytosol)
   Genes: WP_094783613.1

9. 6-Phospho-D-glucono-1,5-lactone lactonohydrolase, EC 3.1.1.31
   6-phospho-D-glucono-1-5-lactone + H2O → H+ + 6-Phospho-D-gluconate  (cytosol)
   Genes: WP_094784522.1

10. 6-Phospho-D-gluconate:NADP+ 2-oxidoreductase (decarboxylating), EC 1.1.1.351, 1.1.1.44
   NADP + 6-Phospho-D-gluconate → NADPH + CO2 + D-Ribulose5-phosphate  (cytosol)
   Genes: WP_094784947.1

11. 2-Deoxy-D-ribose 1-phosphate 1,5-phosphomutase, EC 5.4.2.7
   deoxyribose-1-phosphate ⇌ deoxyribose-5-phosphate  (cytosol)
   Genes: WP_094783613.1

Genes: WP_094784526.1, WP_094784241.1, WP_094785451.1, WP_094784525.1, WP_094784177.1, WP_094784787.1, WP_094784522.1, WP_094783613.1, WP_094783616.1, WP_094784265.1, WP_094784764.1, WP_094784947.1, WP_094784672.1, WP_094783946.1, WP_094784683.1, WP_094784654.1, WP_094783945.1